Fructose and mannose metabolism in an organism or community that the file does not name
Subsystem of PSTv4 (gregmedlock/psy_recon), a genome-scale metabolic model of an organism or community that the file does not name. It holds 4 reactions and 4 genes.
The model file names no subsystems; reactions are grouped by the subsystem or pathway that their identifiers have in BiGG, VMH, KEGG or MetaCyc, so a group may be only a fragment of its pathway.

- D-Mannitol + NAD ⇌ D-Fructose + NADH + H+ in the cytosol. D-Mannitol:NAD+ 2-oxidoreductase (EC 1.1.1.11, 1.1.1.124, 1.1.1.138), encoded by PSPTO_2703.
- D-fructose-1-phosphate + ATP ⇌ D-fructose-1,6-bisphosphate + ADP + H+ in the cytosol. ATP:D-fructose-1-phosphate 6-phosphotransferase (EC 2.7.1.56), encoded by PSPTO_0955.
- GDP-mannose + H2O + 2 NAD ⇌ GDP-D-mannuronate + 2 NADH + 3 H+ in the cytosol. GDP-D-mannose:NAD+ 6-oxidoreductase (EC 1.1.1.132), encoded by PSPTO_1243.
- D-mannose-6-phosphate ⇌ D-Mannose1-phosphate in the cytosol. D-Mannose 6-phosphate 1,6-phosphomutase (EC 5.4.2.8), encoded by PSPTO_0083.

Genes: PSPTO_2703, PSPTO_0955, PSPTO_1243, PSPTO_0083